Cardiolipin Biosynthesis CL(i-15:0/i-16:0/18:2(9Z,11Z)/i-22:0) (PW604207)

Organism: Bos taurus
Category: Metabolic
Propagated by homology from PW465421

Reactions among these elements:
1. Dihydroxyacetone phosphate + NADH => Glycerol 3-phosphate + NAD; catalysed by Glycerol-3-phosphate dehydrogenase [NAD(+)], cytoplasmic (GPD1)
2. Isopentadecanoyl-CoA + Glycerol 3-phosphate => Coenzyme A + LysoPA(i-15:0/0:0); catalysed by Glycerol-3-phosphate acyltransferase

Proteins:
Glycerol-3-phosphate dehydrogenase [NAD(+)], cytoplasmic (GPD1, Q5EA88); Glycerol-3-phosphate dehydrogenase [NAD(+)], cytoplasmic (GPD1, Q2HJE6); Phosphatidate cytidylyltransferase 2 (CDS2, A0JNC1); CDP-diacylglycerol--glycerol-3-phosphate 3-phosphatidyltransferase, mitochondrial (PGS1, Q2KJ28); Glycerol-3-phosphate acyltransferase; 1-Acyl-sn-glycerol-3-phosphate acyltransferase epsilon; Phosphatidylglycerophosphatase and protein-tyrosine phosphatase 1; Cardiolipin synthase

Genes in the diagram:
GPAM, AGPAT4, PTPMT1, CRLS1

Metabolites:
CDP-DG(18:2(9Z,11Z)/i-22:0); CDP-DG(i-15:0/i-16:0); Coenzyme A; Cytidine monophosphate; Cytidine triphosphate; Dihydroxyacetone phosphate; Glycerol 3-phosphate; Hydrogen Ion; Isohexadecanoyl-CoA; Isopentadecanoyl-CoA; LysoPA(i-15:0/0:0); NAD; NADH; PG(16:0/16:0); Phosphate; Pyrophosphate; Water

Description:
Cardiolipin (CL) is an important component of the inner mitochondrial membrane where it constitutes about 20% of the total lipid composition. It is essential for the optimal function of numerous enzymes that are involved in mitochondrial energy metabolism (Wikipedia). Cardiolipin biosynthesis occurs mainly in the mitochondria, but there also exists an alternative synthesis route for CDP-diacylglycerol that takes place in the endoplasmic reticulum. This second route may supplement this pathway. All membrane-localized enzymes are coloured dark green in the image. First, dihydroxyacetone phosphate (or glycerone phosphate) from glycolysis is used by the cytosolic enzyme glycerol-3-phosphate dehydrogenase [NAD(+)] to synthesize sn-glycerol 3-phosphate. Second, the mitochondrial outer membrane enzyme glycerol-3-phosphate acyltransferase esterifies an acyl-group to the sn-1 position of sn-glycerol 3-phosphate to form 1-acyl-sn-glycerol 3-phosphate (lysophosphatidic acid or LPA). Third, the enzyme 1-acyl-sn-glycerol-3-phosphate acyltransferase converts LPA into phosphatidic acid (PA or 1,2-diacyl-sn-glycerol 3-phosphate) by esterifying an acyl-group to the sn-2 position of the glycerol backbone. PA is then transferred to the inner mitochondrial membrane to continue cardiolipin synthesis. Fourth, magnesium-dependent phosphatidate cytidylyltransferase catalyzes the conversion of PA into CDP-diacylglycerol. Fifth, CDP-diacylglycerol--glycerol-3-phosphate 3-phosphatidyltransferase synthesizes phosphatidylglycerophosphate (PGP). Sixth, phosphatidylglycerophosphatase and protein-tyrosine phosphatase dephosphorylates PGP to form phosphatidylglycerol (PG). Last, cardiolipin synthase catalyzes the synthesis of cardiolipin by transferring a phosphatidyl group from a second CDP-diacylglycerol to PG. It requires a divalent metal cation cofactor.